One subsystem of Lactobacillus johnsonii strain UMNLJ94 (Tjmoutinho/Lactobacillus), a genome-scale metabolic model of Lactobacillus johnsonii: 4 reactions and 4 genes.
The model file names no subsystems; reactions are grouped by the subsystem or pathway that their identifiers have in BiGG, VMH, KEGG or MetaCyc, so a group may be only a fragment of its pathway.

reaction | equation | compartment | EC | gene rule | PMID
beta-Alanyl-N(pai)-methyl-L-histidine hydrolase | H2O + Anserine <-> beta-Alanine + 1-Methylhistidine | cytosol | 3.4.13.20, 3.4.13.5 | 33959_._347_._peg_._682 | -
N-Formyl-L-aspartate amidohydrolase | H2O + N-Formyl-L-aspartate <-> L-Aspartate + Formate | cytosol | 3.5.1.15, 3.5.1.8 | 33959_._347_._peg_._1788 | -
L-histidine carboxy-lyase (histamine-forming) | H+ + L-Histidine <-> CO2 + Histamine | cytosol | 4.1.1.22, 4.1.1.28 | 33959_._347_._peg_._1787 | -
5-Formiminotetrahydrofolate:L-glutamate N-formiminotransferase | L-Glutamate + 5-Formiminotetrahydrofolate <-> Tetrahydrofolate + N-Formimino-L-glutamate | cytosol | 2.1.2.5 | 33959_._347_._peg_._1123 | -

Genes: 33959_._347_._peg_._682, 33959_._347_._peg_._1788, 33959_._347_._peg_._1787, 33959_._347_._peg_._1123

Subsystem: Histidine metabolism